One subsystem of The Consensus Genome-Scale Metabolic Model of Yeast (saranicolesousa/S4WC), a genome-scale metabolic model of Saccharomyces cerevisiae S288C: 10 reactions and 6 genes.

1. ATP:alpha-D-galactose 1-phosphotransferase
   ATP + alpha-D-Galactose → ADP + alpha-D-galactose 1-phosphate + H+  (cytoplasm)
   Genes: GAL3
   KEGG R01092; MetaNetX MNXR99985
   Note: added after new annotation (PR #142)

2. galactose-1-phosphate uridylyltransferase, EC 2.7.7.12
   alpha-D-galactose 1-phosphate + H+ + UTP → diphosphate + UDP-D-galactose  (cytoplasm)
   Genes: GAL7
   KEGG R00502; MetaNetX MNXR100014

3. UDPglucose 4-epimerase, EC 5.1.3.2, 5.1.3.3
   UDP-D-glucose ⇌ UDP-D-galactose  (cytoplasm)
   Genes: GAL10
   KEGG R00291; MetaNetX MNXR143428
   Note: MetaNetX ID curated (PR #220) | KEGG ID curated (PR #220)

4. UDPglucose--hexose-1-phosphate uridylyltransferase, EC 2.7.7.12
   alpha-D-galactose 1-phosphate + UDP-D-glucose ⇌ D-glucose 1-phosphate + UDP-D-galactose  (cytoplasm)
   Genes: GAL7
   KEGG R00955; MetaNetX MNXR143436
   Note: MetaNetX ID curated (PR #220)

5. UTP-glucose-1-phosphate uridylyltransferase, EC 2.7.7.9
   D-glucose 1-phosphate + H+ + UTP ⇌ diphosphate + UDP-D-glucose  (cytoplasm)
   Genes: YHL012W or UGP1
   Evidence: PMID 7588797
   KEGG R00289; MetaNetX MNXR143121
   Note: MetaNetX ID curated (PR #220)

6. ATP:D-tagatose 6-phosphotransferase, EC 2.7.1.101
   ATP + D-tagatose → ADP + H+ + D-tagatofuranose 6-phosphate  (cytoplasm)
   KEGG R02927; MetaNetX MNXR107830
   Note: added after the Biolog update (PR #149); seed:rxn02094;D-tagatose_C Source

7. D-tagatose 6-phosphate 4-epimerase
   D-tagatofuranose 6-phosphate ⇌ D-fructose 6-phosphate  (cytoplasm)
   Note: added after the Biolog update (PR #149); D-tagatose_C Source

8. a-galactosidase (stachyose), EC 3.2.1.22
   H2O + stachyose → D-galactose + raffinose  (cytoplasm)
   KEGG R03634; MetaNetX MNXR100010
   Note: metabolites observed in metabolomics data (PR #156)

9. galactokinase, EC 2.7.1.6
   ATP + D-galactose → ADP + alpha-D-galactose 1-phosphate + H+  (cytoplasm)
   Genes: GAL1
   KEGG R01092; MetaNetX MNXR99985

10. stachyose synthase, EC 2.4.1.-
   sucrose + stachyose → 2 raffinose  (cytoplasm)
   MetaNetX MNXR122225
   Note: metabolites observed in metabolomics data (PR #156)

Subsystem: Galactose metabolism